Pyrimidine metabolism in Limosilactobacillus frumenti
Subsystem of Limosilactobacillus_frumenti_MAG_01__testmultiplegenomes.RAST.fbamodel (TheMEMOLab/SalmonMicrobialGenomeAtlas_SMGA), a genome-scale metabolic model of Limosilactobacillus frumenti. It holds 36 reactions and 30 genes.
The model file names no subsystems; reactions are grouped by the subsystem or pathway that their identifiers have in BiGG, VMH, KEGG or MetaCyc, so a group may be only a fragment of its pathway.

- ATP + 2'-Deoxy-5-hydroxymethylcytidine-5'-diphosphate => ADP + 2'-Deoxy-5-hydroxymethylcytidine-5'-triphosphate in the cytosol_0. ATP 2 deoxy 5 hydroxymethylcytidine 5 diphosphate phosphotransferase (EC 2.7.4.6), encoded by Limosilactobacillus_frumenti_MAG_01__testmultiplegenomes.RAST.CDS.1340.
- H2O + dCMP => Phosphate + Deoxycytidine in the cytosol_0. 2'-Deoxycytidine 5'-monophosphate phosphohydrolase (EC 3.1.3.-, 3.1.3.5), encoded by Limosilactobacillus_frumenti_MAG_01__testmultiplegenomes.RAST.CDS.955 or Limosilactobacillus_frumenti_MAG_01__testmultiplegenomes.RAST.CDS.769 or Limosilactobacillus_frumenti_MAG_01__testmultiplegenomes.RAST.CDS.953.
- H2O + H+ + Cytosine => NH3 + Uracil in the cytosol_0. Cytosine aminohydrolase (EC 3.5.4.1), encoded by Limosilactobacillus_frumenti_MAG_01__testmultiplegenomes.RAST.CDS.784.
- Uracil + PRPP => PPi + H+ + UMP in the cytosol_0. UMP diphosphate phospho alpha D ribosyltransferase (EC 2.4.2.9), encoded by Limosilactobacillus_frumenti_MAG_01__testmultiplegenomes.RAST.CDS.13 and Limosilactobacillus_frumenti_MAG_01__testmultiplegenomes.RAST.CDS.1066.
- H2O + UMP => Phosphate + Uridine in the cytosol_0. Uridine 5'-monophosphate phosphohydrolase (EC 3.1.3.5), encoded by Limosilactobacillus_frumenti_MAG_01__testmultiplegenomes.RAST.CDS.953 or Limosilactobacillus_frumenti_MAG_01__testmultiplegenomes.RAST.CDS.955 or Limosilactobacillus_frumenti_MAG_01__testmultiplegenomes.RAST.CDS.769.
- ATP + H+ + UMP <=> ADP + UDP in the cytosol_0. ATP UMP phosphotransferase (EC 2.7.4.14, 2.7.4.22, 2.7.4.4), encoded by Limosilactobacillus_frumenti_MAG_01__testmultiplegenomes.RAST.CDS.369.
- H2O + H+ + dCMP => NH3 + dUMP in the cytosol_0. dCMP aminohydrolase (EC 3.5.4.12), encoded by Limosilactobacillus_frumenti_MAG_01__testmultiplegenomes.RAST.CDS.449.
- ATP + H+ + dUMP <=> ADP + dUDP in the cytosol_0. ATP dUMP phosphotransferase (EC 2.7.4.4, 2.7.4.9), encoded by Limosilactobacillus_frumenti_MAG_01__testmultiplegenomes.RAST.CDS.822.
- ATP + dUDP <=> ADP + dUTP in the cytosol_0. ATP dUDP phosphotransferase (EC 2.7.4.6), encoded by Limosilactobacillus_frumenti_MAG_01__testmultiplegenomes.RAST.CDS.1340.
- H2O + dUTP => PPi + 2 H+ + dUMP in the cytosol_0. dUTP nucleotidohydrolase (EC 3.6.1.19, 3.6.1.23), encoded by Limosilactobacillus_frumenti_MAG_01__testmultiplegenomes.RAST.CDS.256.
- H2O + dUMP => Phosphate + Deoxyuridine in the cytosol_0. 2 Deoxyuridine 5 monophosphate phosphohydrolase (EC 3.1.3.5), encoded by Limosilactobacillus_frumenti_MAG_01__testmultiplegenomes.RAST.CDS.769 or Limosilactobacillus_frumenti_MAG_01__testmultiplegenomes.RAST.CDS.955 or Limosilactobacillus_frumenti_MAG_01__testmultiplegenomes.RAST.CDS.953.
- ATP + Deoxyuridine => ADP + H+ + dUMP in the cytosol_0. ATP:deoxyuridine 5'-phosphotransferase (EC 2.7.1.21), encoded by Limosilactobacillus_frumenti_MAG_01__testmultiplegenomes.RAST.CDS.113.
- 5-10-Methylenetetrahydrofolate + dUMP => dTMP + Dihydrofolate in the cytosol_0. 5,10-Methylenetetrahydrofolate:dUMP C-methyltransferase (EC 2.1.1.45), encoded by Limosilactobacillus_frumenti_MAG_01__testmultiplegenomes.RAST.CDS.204.
- H2O + dTMP => Phosphate + Thymidine in the cytosol_0. Thymidylate 5'-phosphohydrolase (EC 3.1.3.35, 3.1.3.5), encoded by Limosilactobacillus_frumenti_MAG_01__testmultiplegenomes.RAST.CDS.769 or Limosilactobacillus_frumenti_MAG_01__testmultiplegenomes.RAST.CDS.955 or Limosilactobacillus_frumenti_MAG_01__testmultiplegenomes.RAST.CDS.953.
- ATP + Thymidine => ADP + H+ + dTMP in the cytosol_0. ATP:thymidine 5'-phosphotransferase (EC 2.7.1.21), encoded by Limosilactobacillus_frumenti_MAG_01__testmultiplegenomes.RAST.CDS.113.
- ATP + H+ + dTMP <=> ADP + dTDP in the cytosol_0. ATP:dTMP phosphotransferase (EC 2.7.4.12, 2.7.4.13, 2.7.4.9), encoded by Limosilactobacillus_frumenti_MAG_01__testmultiplegenomes.RAST.CDS.822.
- ATP + dTDP <=> ADP + TTP in the cytosol_0. ATP dTDP phosphotransferase (EC 2.7.4.6), encoded by Limosilactobacillus_frumenti_MAG_01__testmultiplegenomes.RAST.CDS.1340.
- H2O + S-Dihydroorotate <=> H+ + N-Carbamoyl-L-aspartate in the cytosol_0. (S)-Dihydroorotate amidohydrolase (EC 3.5.2.3), encoded by Limosilactobacillus_frumenti_MAG_01__testmultiplegenomes.RAST.CDS.297.
- H2O + CMP => Phosphate + Cytidine in the cytosol_0. Cytidine-5'-monophosphate phosphohydrolase (EC 3.1.3.5, 3.1.3.91), encoded by Limosilactobacillus_frumenti_MAG_01__testmultiplegenomes.RAST.CDS.953 or Limosilactobacillus_frumenti_MAG_01__testmultiplegenomes.RAST.CDS.769 or Limosilactobacillus_frumenti_MAG_01__testmultiplegenomes.RAST.CDS.955.
- H2O + H+ + 5-Methylcytosine => NH3 + Thymine in the cytosol_0. 5-Methylcytosine aminohydrolase (EC 3.5.4.1), encoded by Limosilactobacillus_frumenti_MAG_01__testmultiplegenomes.RAST.CDS.784.
- H2O + 2 ATP + L-Glutamine + H2CO3 => 2 ADP + Phosphate + L-Glutamate + 2 H+ + Carbamoylphosphate in the cytosol_0. hydrogen carbonate L glutamine amido ligase ADP forming carbamate phosphorylating (EC 6.3.5.5), encoded by Limosilactobacillus_frumenti_MAG_01__testmultiplegenomes.RAST.CDS.1226 and Limosilactobacillus_frumenti_MAG_01__testmultiplegenomes.RAST.CDS.1227.
- L-Aspartate + Carbamoylphosphate => Phosphate + H+ + N-Carbamoyl-L-aspartate in the cytosol_0. Carbamoyl-phosphate:L-aspartate carbamoyltransferase (EC 2.1.3.2), encoded by Limosilactobacillus_frumenti_MAG_01__testmultiplegenomes.RAST.CDS.298.
- NAD + S-Dihydroorotate <=> NADH + H+ + Orotate in the cytosol_0. S dihydroorotate NAD plus oxidoreductase (EC 1.3.1.14, 1.3.3.2), encoded by Limosilactobacillus_frumenti_MAG_01__testmultiplegenomes.RAST.CDS.296.
- PRPP + Orotate => PPi + H+ + Orotidylic acid in the cytosol_0. Orotidine 5 phosphate diphosphate phospho alpha D ribosyl transferase (EC 2.4.2.10), encoded by Limosilactobacillus_frumenti_MAG_01__testmultiplegenomes.RAST.CDS.1064 or Limosilactobacillus_frumenti_MAG_01__testmultiplegenomes.RAST.CDS.1568.
- H+ + Orotidylic acid => CO2 + UMP in the cytosol_0. orotidine 5 phosphate carboxy lyase UMP forming (EC 4.1.1.23), encoded by Limosilactobacillus_frumenti_MAG_01__testmultiplegenomes.RAST.CDS.1065.
- ATP + UDP <=> ADP + UTP in the cytosol_0. ATP UDP phosphotransferase (EC 2.7.4.6), encoded by Limosilactobacillus_frumenti_MAG_01__testmultiplegenomes.RAST.CDS.1340.
- H2O + ATP + L-Glutamine + UTP => ADP + Phosphate + L-Glutamate + CTP + 2 H+ in the cytosol_0. UTP L glutamine amido ligase ADP forming (EC 6.3.4.2), encoded by Limosilactobacillus_frumenti_MAG_01__testmultiplegenomes.RAST.CDS.830.
- CTP + trdrd => H2O + dCTP + trdox in the cytosol_0. 2 Deoxyuridine 5 triphosphate oxydized thioredoxin 2 oxidoreductase (EC 1.17.4.2), encoded by Limosilactobacillus_frumenti_MAG_01__testmultiplegenomes.RAST.CDS.412.
- ATP + dCDP <=> ADP + dCTP in the cytosol_0. ATP dCDP phosphotransferase (EC 2.7.4.6), encoded by Limosilactobacillus_frumenti_MAG_01__testmultiplegenomes.RAST.CDS.1340.
- NADPH + H+ + trdox <=> NADP + trdrd in the cytosol_0. NADPH oxidized thioredoxin oxidoreductase (EC 1.6.4.5, 1.8.1.9), encoded by Limosilactobacillus_frumenti_MAG_01__testmultiplegenomes.RAST.CDS.1260 or Limosilactobacillus_frumenti_MAG_01__testmultiplegenomes.RAST.CDS.1347.
- UTP + trdrd => H2O + dUTP + trdox in the cytosol_0. 2 Deoxyuridine 5 triphosphate oxydized thioredoxin 2 oxidoreductase (EC 1.17.4.2), encoded by Limosilactobacillus_frumenti_MAG_01__testmultiplegenomes.RAST.CDS.412.
- CDP + trdrd => H2O + dCDP + trdox in the cytosol_0. 2'-Deoxycytidine diphosphate:oxidized-thioredoxin 2'-oxidoreductase (EC 1.17.4.1), encoded by (Limosilactobacillus_frumenti_MAG_01__testmultiplegenomes.RAST.CDS.1280 or Limosilactobacillus_frumenti_MAG_01__testmultiplegenomes.RAST.CDS.815) and Limosilactobacillus_frumenti_MAG_01__testmultiplegenomes.RAST.CDS.814 and (Limosilactobacillus_frumenti_MAG_01__testmultiplegenomes.RAST.CDS.1279 or Limosilactobacillus_frumenti_MAG_01__testmultiplegenomes.RAST.CDS.1417).
- UDP + trdrd => H2O + dUDP + trdox in the cytosol_0. 2 Deoxyuridine 5 diphosphate oxidized thioredoxin 2 oxidoreductase (EC 1.17.4.1), encoded by (Limosilactobacillus_frumenti_MAG_01__testmultiplegenomes.RAST.CDS.1417 or Limosilactobacillus_frumenti_MAG_01__testmultiplegenomes.RAST.CDS.1279) and Limosilactobacillus_frumenti_MAG_01__testmultiplegenomes.RAST.CDS.814 and (Limosilactobacillus_frumenti_MAG_01__testmultiplegenomes.RAST.CDS.1280 or Limosilactobacillus_frumenti_MAG_01__testmultiplegenomes.RAST.CDS.815).
- ATP + CDP <=> ADP + CTP in the cytosol_0. ATP CDP phosphotransferase (EC 2.7.4.6), encoded by Limosilactobacillus_frumenti_MAG_01__testmultiplegenomes.RAST.CDS.1340.
- ATP + NH3 + UTP => ADP + Phosphate + CTP + 2 H+ in the cytosol_0. UTP:ammonia ligase(ADP-forming) (EC 6.3.4.2), encoded by Limosilactobacillus_frumenti_MAG_01__testmultiplegenomes.RAST.CDS.830.
- H+ + CMP + ATP => ADP + CDP in the cytosol_0. ATP:CMP phosphotransferase (EC 2.7.4.14, 2.7.4.25), encoded by unknown gene.

Genes: Limosilactobacillus_frumenti_MAG_01__testmultiplegenomes.RAST.CDS.1340, Limosilactobacillus_frumenti_MAG_01__testmultiplegenomes.RAST.CDS.955, Limosilactobacillus_frumenti_MAG_01__testmultiplegenomes.RAST.CDS.769, Limosilactobacillus_frumenti_MAG_01__testmultiplegenomes.RAST.CDS.953, Limosilactobacillus_frumenti_MAG_01__testmultiplegenomes.RAST.CDS.412, Limosilactobacillus_frumenti_MAG_01__testmultiplegenomes.RAST.CDS.1065, Limosilactobacillus_frumenti_MAG_01__testmultiplegenomes.RAST.CDS.784, Limosilactobacillus_frumenti_MAG_01__testmultiplegenomes.RAST.CDS.449, Limosilactobacillus_frumenti_MAG_01__testmultiplegenomes.RAST.CDS.1064, Limosilactobacillus_frumenti_MAG_01__testmultiplegenomes.RAST.CDS.1568, Limosilactobacillus_frumenti_MAG_01__testmultiplegenomes.RAST.CDS.297, Limosilactobacillus_frumenti_MAG_01__testmultiplegenomes.RAST.CDS.113, Limosilactobacillus_frumenti_MAG_01__testmultiplegenomes.RAST.CDS.13, Limosilactobacillus_frumenti_MAG_01__testmultiplegenomes.RAST.CDS.1066, Limosilactobacillus_frumenti_MAG_01__testmultiplegenomes.RAST.CDS.830, Limosilactobacillus_frumenti_MAG_01__testmultiplegenomes.RAST.CDS.298, Limosilactobacillus_frumenti_MAG_01__testmultiplegenomes.RAST.CDS.1226, Limosilactobacillus_frumenti_MAG_01__testmultiplegenomes.RAST.CDS.1227, Limosilactobacillus_frumenti_MAG_01__testmultiplegenomes.RAST.CDS.296, Limosilactobacillus_frumenti_MAG_01__testmultiplegenomes.RAST.CDS.822, Limosilactobacillus_frumenti_MAG_01__testmultiplegenomes.RAST.CDS.1280, Limosilactobacillus_frumenti_MAG_01__testmultiplegenomes.RAST.CDS.815, Limosilactobacillus_frumenti_MAG_01__testmultiplegenomes.RAST.CDS.814, Limosilactobacillus_frumenti_MAG_01__testmultiplegenomes.RAST.CDS.1279, Limosilactobacillus_frumenti_MAG_01__testmultiplegenomes.RAST.CDS.1417, Limosilactobacillus_frumenti_MAG_01__testmultiplegenomes.RAST.CDS.369, Limosilactobacillus_frumenti_MAG_01__testmultiplegenomes.RAST.CDS.256, Limosilactobacillus_frumenti_MAG_01__testmultiplegenomes.RAST.CDS.1260, Limosilactobacillus_frumenti_MAG_01__testmultiplegenomes.RAST.CDS.1347, Limosilactobacillus_frumenti_MAG_01__testmultiplegenomes.RAST.CDS.204